Lysine metabolism in Streptococcus dysgalactiae subsp. dysgalactiae ATCC 27957
Subsystem of AGORA 1.03 Streptococcus dysgalactiae subsp. dysgalactiae ATCC 27957, a genome-scale metabolic model of Streptococcus dysgalactiae subsp. dysgalactiae ATCC 27957. It holds 4 reactions and 1 gene.

1. L,L-diaminopimelate aminotransferase
   LL-2,6-Diaminoheptanedioate + 2-Oxoglutarate ⇌ L-glutamate(1-) + H2O + H+ + 2,3,4,5-Tetrahydrodipicolinate  (cytosol)

2. Lysine biosynthesis AAA pathway 2/AcetylCoA to Lysine
   N2-Acetyl-L-aminoadipyl-delta-phosphate + NADPH → N2-Acetyl-L-aminoadipate semialdehyde + NADP+ + phosphate  (cytosol)
   Genes: g.2862.peg.14

3. diaminopimelate epimerase, EC 5.1.1.7
   LL-2,6-Diaminoheptanedioate ⇌ meso-2,6-Diaminoheptanedioate  (cytosol)

4. L-2-Amino-6-oxopimelate conversion to 2,3,4,5-Tetrahydrodipicolinate (spontaneous)
   L-2-Amino-6-oxopimelate → H2O + H+ + 2,3,4,5-Tetrahydrodipicolinate  (cytosol)
   Genes: unknown gene